Peptostreptococcus_0 (cgj-tang/MAMBO_MCMC_run): Pyruvate metabolism
Organism: an organism or community that the file does not name
8 reactions and 7 genes.
The model file names no subsystems; reactions are grouped by the subsystem or pathway that their identifiers have in BiGG, VMH, KEGG or MetaCyc, so a group may be only a fragment of its pathway.

1. (S)-lactaldehyde:NAD+ oxidoreductase (rxn01053_c0), EC 1.2.1.-, 1.2.1.21, 1.2.1.22
   H2O + NAD + L-Lactaldehyde <=> NADH + 2 H+ + L-Lactate  (cytosol_0)
   Genes: kb|g.2613.peg.949

2. Acetyl-CoA:formate C-acetyltransferase (rxn00157_c0), EC 2.3.1.54
   Acetyl-CoA + Formate <=> CoA + Pyruvate  (cytosol_0)
   Genes: kb|g.2613.peg.0

3. Lactate ferricytochrome c 2 oxidoreductase (rxn00146_c0), EC 1.1.2.4
   2 Cytochrome c3+ + D-Lactate <=> Pyruvate + 2 H+ + 2 Cytochrome c2+  (cytosol_0)
   Genes: kb|g.2613.peg.1433

4. ATP:pyruvate,water phosphotransferase (rxn00147_c0), EC 2.7.9.2
   H2O + ATP + Pyruvate => Phosphate + AMP + Phosphoenolpyruvate + H+  (cytosol_0)
   Genes: kb|g.2613.peg.492

5. ATP:pyruvate,orthophosphate phosphotransferase (rxn00151_c0), EC 2.7.9.1
   ATP + Phosphate + Pyruvate + H+ <=> PPi + AMP + Phosphoenolpyruvate  (cytosol_0)
   Genes: kb|g.2613.peg.747

6. Lactate NAD oxidoreductase (rxn00500_c0), EC 1.1.1.28
   NAD + D-Lactate <=> NADH + Pyruvate + H+  (cytosol_0)
   Genes: kb|g.2613.peg.1433

7. S-(2-Hydroxyacyl)glutathione hydrolase (rxn01274_c0), EC 3.1.2.6
   H2O + (R)-S-Lactoylglutathione => GSH + H+ + D-Lactate  (cytosol_0)
   Genes: kb|g.2613.peg.1783

8. (S)-Malate:NADP+ oxidoreductase(oxaloacetate-decarboxylating) (rxn00161_c0), EC 1.1.1.40
   NADP + L-Malate => NADPH + CO2 + Pyruvate  (cytosol_0)
   Genes: kb|g.2613.peg.30